glycerol-3-phosphate shuttle in Roseicyclus elongatus
Subsystem of Roseibacterium-elongatum (paromita98/RECONSTRUCTION-OF-GENOME-SCALE-METABOLIC-MODEL), a genome-scale metabolic model of Roseicyclus elongatus. It holds 8 reactions and 1 gene.

1. sn-Glycerol-3-phosphate:NAD+ 2-oxidoreductase, EC 1.1.1.94
   H+ + NADH + Glycerone-phosphate → NAD + Glycerol-3-phosphate  (cytosol)
   Genes: NZ_CP004372_1_1693196_1692189
   KEGG R00842; MetaNetX MNXR99876

2. glycerol-3-phosphate dehydrogenase (menaquinone 7), EC 1.1.5.3
   Glycerol-3-phosphate + Menaquinone 7 → Glycerone-phosphate + mql7  (cytosol)

3. sn-glycerol 3-phosphate:ubiquinone-8 oxidoreductase, EC 1.1.5.3
   Glycerol-3-phosphate + Ubiquinone-8 → Glycerone-phosphate + Ubiquinol-8  (cytosol)

4. glycerol-3-phosphate dehydrogenase (menaquinone-8), EC 1.1.5.3
   Glycerol-3-phosphate + Menaquinone 8 → Glycerone-phosphate + Menaquinol 8  (cytosol)

5. anaerobic glycerol-3-phosphate dehydrogenase, EC 1.1.5.3
   Glycerol-3-phosphate + 2-Demethylmenaquinone 8 → Glycerone-phosphate + 2-Demethylmenaquinol 8  (cytosol)

6. glycerol-3-phosphate dehydrogenase (methylmenaquinone 7), EC 1.1.5.3
   Glycerol-3-phosphate + methylmenaquinone 7 → Glycerone-phosphate + methymenaquinol 7  (cytosol)

7. sn-glycerol 3-phosphate:ubiquinone oxidoreductase, EC 1.1.5.3
   Glycerol-3-phosphate + Q → Glycerone-phosphate + QH2  (cytosol)

8. sn-glycerol 3-phosphate:quinone oxidoreductase, EC 1.1.5.3
   Glycerol-3-phosphate + Chinone → Glycerone-phosphate + Quinol  (cytosol)